AGORA2 Staphylococcus aureus M1016: Nucleotide interconversion
Organism: Staphylococcus aureus M1016
67 reactions and 30 genes.

1. 2,3-Cyclic UMP 3-nucleotidohydrolase, EC 3.1.4.16
   2,3-cyclic UMP(1-) + H2O -> 3-UMP(2-) + H+  (cytosol)
   Genes: U57_RS15910 or U57_RS06855

2. 2,3-Cyclic CMP 3-nucleotidohydrolase, EC 3.1.4.16
   2,3-Cyclic CMP + H2O -> 3-cmp + H+  (cytosol)
   Genes: U57_RS15910 or U57_RS06855

3. 2,3-Cyclic AMP 3-nucleotidohydrolase, EC 3.1.4.16
   2,3-Cyclic AMP + H2O -> 3-AMP(2-) + H+  (cytosol)
   Genes: U57_RS06855 or U57_RS15910

4. 2,3-Cyclic GMP 3-nucleotidohydrolase, EC 3.1.4.16
   2,3-Cyclic GMP + H2O -> 3-GMP + H+  (cytosol)
   Genes: U57_RS06855 or U57_RS15910

5. Adenylate Kinase, EC 2.7.4.3
   AMP + ATP <-> 2 ADP  (cytosol)
   Genes: 1158710.3.1736_17.peg

6. adenylate kinase (Inorganic triphosphate), EC 2.7.4.3
   AMP + triphosphate(5-) <-> ADP + Diphosphate  (cytosol)
   Genes: U57_RS12855

7. Adentylate Kinase (GTP), EC 2.7.4.10, 2.7.4.4
   AMP + GTP <-> ADP + GDP  (cytosol)
   Genes: 1158710.3.1736_17.peg

8. Adenylate Cyclase, EC 4.6.1.1
   ATP -> 3,5-cyclic AMP(1-) + Diphosphate  (cytosol)
   Genes: U57_RS06755 or U57_RS06755

9. ADPribose Diphosphatase, EC 3.6.1.13
   ADPribose + H2O -> AMP + 2 H+ + alpha-D-Ribose 5-phosphate  (cytosol)
   Genes: U57_RS09195

10. 3, 5-Bisphosphate Nucleotidase, EC 3.1.3.7, 3.1.3.97
   H2O + adenosine 3,5-bismonophosphate(4-) -> AMP + phosphate  (cytosol)

11. ATPcytidine 5-Phosphotransferase, EC 2.7.1.213, 2.7.1.48
   ATP + Cytidine -> ADP + CMP + H+  (cytosol)
   Genes: U57_RS09745

12. cytidine kinase (GTP), EC 2.7.1.213, 2.7.1.48
   Cytidine + GTP -> CMP + GDP + H+  (cytosol)
   Genes: U57_RS09745

13. Cytidylate Kinase (CMP), EC 2.7.4.14, 2.7.4.25
   ATP + CMP <-> ADP + CDP  (cytosol)
   Genes: U57_RS09085

14. adenylate kinase (CTP)
   AMP + CTP <-> ADP + CDP  (cytosol)
   Genes: 1158710.3.1736_17.peg

15. Nucleoside-Diphosphate Kinase (ATP:CDP), EC 2.7.4.6
   ATP + CDP <-> ADP + CTP  (cytosol)
   Genes: U57_RS09045

16. ribonucleoside-triphosphate reductase (CTP), EC 1.17.4.2
   CTP + Reduced thioredoxin -> dCTP + H2O + Oxidized thioredoxin  (cytosol)
   Genes: U57_RS14755

17. adenylate kinase (dCTP)
   AMP + dCTP <-> ADP + dCDP  (cytosol)
   Genes: 1158710.3.1736_17.peg

18. Cytidylate Kinase (dCMP), EC 2.7.4.13, 2.7.4.14, 2.7.4.25
   ATP + dCMP <-> ADP + dCDP  (cytosol)
   Genes: U57_RS09085

19. Nucleoside-Diphosphate Kinase (ATP:dCDP), EC 2.7.4.6
   ATP + dCDP <-> ADP + dCTP  (cytosol)
   Genes: U57_RS09045

20. Ribonucleoside-Diphosphate Reductase (CDP), EC 1.17.4.1
   CDP + Reduced thioredoxin -> dCDP + H2O + Oxidized thioredoxin  (cytosol)
   Genes: U57_RS05345 and U57_RS05350 and U57_RS05340

21. Deoxyuridine Kinase (ATP:Deoxyuridine), EC 2.7.1.145, 2.7.1.21
   ATP + Deoxyuridine -> ADP + dUMP + H+  (cytosol)
   Genes: U57_RS12315

22. Thymidylate Synthase, EC 2.1.1.45
   dUMP + 5,10-Methylenetetrahydrofolate -> 7,8-Dihydrofolate + dTMP  (cytosol)
   Genes: 1158710.3.959_20.peg

23. DTMP Kinase, EC 2.7.4.12, 2.7.4.13, 2.7.4.9
   ATP + dTMP -> ADP + dTDP  (cytosol)
   Genes: U57_RS04085

24. adenylate kinase (dTTP)
   AMP + dTTP <-> ADP + dTDP  (cytosol)
   Genes: 1158710.3.1736_17.peg

25. Nucleoside-Diphosphate Kinase (ATP:dTDP), EC 2.7.4.6
   ATP + dTDP <-> ADP + dTTP  (cytosol)
   Genes: U57_RS09045

26. Deoxyuridine Phosphorylase, EC 2.4.2.1, 2.4.2.2, 2.4.2.3, 2.4.2.4
   Deoxyuridine + phosphate <-> 2-Deoxy-D-ribose 1-phosphate + uracil  (cytosol)
   Genes: (U57_RS15865 or U57_RS12410) or U57_RS12400

27. Inosine hydrolase, EC 3.2.2.8
   H2O + Inosine -> Hypoxanthine + D-ribose  (cytosol)
   Genes: U57_RS16390

28. Nucleoside-Diphosphate Kinase (ATP:GDP), EC 2.7.4.6
   ATP + GDP <-> ADP + GTP  (cytosol)
   Genes: U57_RS09045

29. Nucleoside-Diphosphate Kinase (ATP:UDP), EC 2.7.4.6
   ATP + UDP <-> ADP + UTP  (cytosol)
   Genes: 1158710.3.1000_16.peg

30. CTP Synthase (NH3), EC 6.3.4.2
   ATP + Ammonium + UTP -> ADP + CTP + 2 H+ + phosphate  (cytosol)
   Genes: U57_RS12355

31. UTPcytidine 5-phosphotransferase, EC 2.7.1.48
   Cytidine + UTP -> CMP + H+ + UDP  (cytosol)
   Genes: U57_RS09745

32. ribonucleoside-triphosphate reductase (UTP), EC 1.17.4.2
   Reduced thioredoxin + UTP -> dUTP + H2O + Oxidized thioredoxin  (cytosol)
   Genes: U57_RS14755

33. adenylate kinase (dUTP)
   AMP + dUTP <-> ADP + dUDP  (cytosol)
   Genes: 1158710.3.1736_17.peg

34. Nucleoside-Diphosphate Kinase (ATP:dUDP), EC 2.7.4.6
   ATP + dUDP <-> ADP + dUTP  (cytosol)
   Genes: U57_RS09045

35. Uridine triphosphate:AMP phosphotransferase, EC 2.7.4.10
   AMP + UTP <-> ADP + UDP  (cytosol)
   Genes: 1158710.3.1736_17.peg

36. 5-Nucleotidase (AMP), EC 3.1.3.5
   AMP + H2O -> Adenosine + phosphate  (cytosol)
   Genes: U57_RS15355

37. Purine-Nucleoside Phosphorylase (Adenosine), EC 2.4.2.1
   Adenosine + phosphate <-> Adenine + alpha-D-Ribose 1-phosphate  (cytosol)
   Genes: U57_RS15865 or U57_RS12410

38. Purine-Nucleoside Phosphorylase (Xanthosine), EC 2.4.2.-, 2.4.2.1
   phosphate + xanthosine <-> alpha-D-Ribose 1-phosphate + Xanthine  (cytosol)
   Genes: U57_RS15865 or U57_RS12410

39. Ribonucleoside-Diphosphate Reductase (ADP), EC 1.17.4.1
   ADP + Reduced thioredoxin -> dADP + H2O + Oxidized thioredoxin  (cytosol)
   Genes: U57_RS05340 and U57_RS05350 and U57_RS05345

40. adenylate kinase (dATP)
   AMP + dATP <-> ADP + dADP  (cytosol)
   Genes: 1158710.3.1736_17.peg

41. guanylate kinase (GMPdATP), EC 2.7.4.8
   dATP + GMP <-> dADP + GDP  (cytosol)
   Genes: U57_RS07770

42. Nucleoside-Diphosphate Kinase (ATP:dADP), EC 2.7.4.6
   ATP + dADP <-> ADP + dATP  (cytosol)
   Genes: U57_RS09045

43. ATP:AMP Phosphotransferase Ec:2.7.4.11
   ATP + dAMP(2-) <-> ADP + dADP  (cytosol)
   Genes: U57_RS12855

44. Ribonucleoside-Diphosphate Reductase (GDP), EC 1.17.4.1
   GDP + Reduced thioredoxin -> dGDP + H2O + Oxidized thioredoxin  (cytosol)
   Genes: U57_RS05340 and U57_RS05350 and U57_RS05345

45. adenylate kinase (dGTP)
   AMP + dGTP <-> ADP + dGDP  (cytosol)
   Genes: 1158710.3.1736_17.peg

46. Deoxyguanylate Kinase (dGMP:ATP), EC 2.7.4.12, 2.7.4.13, 2.7.4.8
   ATP + dGMP <-> ADP + dGDP  (cytosol)
   Genes: U57_RS07770

47. Nucleoside-Diphosphate Kinase (ATP:dGDP), EC 2.7.4.6
   ATP + dGDP <-> ADP + dGTP  (cytosol)
   Genes: U57_RS09045

48. Ribonucleoside-Diphosphate Reductase (UDP), EC 1.17.4.1
   Reduced thioredoxin + UDP -> dUDP + H2O + Oxidized thioredoxin  (cytosol)
   Genes: U57_RS05350 and U57_RS05340 and U57_RS05345

49. ribonucleoside-triphosphate reductase (ATP), EC 1.17.4.2
   ATP + Reduced thioredoxin -> dATP + H2O + Oxidized thioredoxin  (cytosol)
   Genes: U57_RS14755

50. ribonucleoside-triphosphate reductase (GTP), EC 1.17.4.2
   GTP + Reduced thioredoxin -> dGTP + H2O + Oxidized thioredoxin  (cytosol)
   Genes: U57_RS14755

51. Thymidine Kinase (ATP:Thymidine), EC 2.7.1.145, 2.7.1.21
   ATP + Thymidine -> ADP + dTMP + H+  (cytosol)
   Genes: U57_RS12315

52. uridylate kinase (UMP), EC 2.7.4.22
   ATP + UMP -> ADP + UDP  (cytosol)

53. Adenylosuccinate Synthase, EC 6.3.4.4
   L-aspartate + GTP + IMP -> N6-(1,2-Dicarboxyethyl)-AMP + GDP + 2 H+ + phosphate  (cytosol)
   Genes: 1158710.3.2235.peg

54. ITPcytidine 5-phosphotransferase, EC 2.7.4.14
   Cytidine + ITP(3-) -> CMP + H+ + IDP(3-)  (cytosol)
   Genes: U57_RS09085

55. Nucleoside-Diphosphate Kinase (ATP:IDP), EC 2.7.4.6
   ATP + IDP(3-) <-> ADP + ITP(3-)  (cytosol)
   Genes: U57_RS09045

56. Deoxyadenosine Kinase, EC 2.7.1.145, 2.7.1.74, 2.7.1.76
   ATP + 2-deoxyadenosine -> ADP + dAMP(2-) + H+  (cytosol)
   Genes: (U57_RS04495 or U57_RS04490) and (U57_RS04495 or U57_RS04490)

57. 5-Nucleotidase (dAMP), EC 3.1.3.5, 3.1.3.89
   dAMP(2-) + H2O -> 2-deoxyadenosine + phosphate  (cytosol)
   Genes: U57_RS15355

58. Guanylate Kinase (GMP:ATP), EC 2.7.4.8
   ATP + GMP <-> ADP + GDP  (cytosol)
   Genes: U57_RS07770

59. GMP Reductase, EC 1.7.1.7
   GMP + 2 H+ + NADPH -> IMP + NADP+ + Ammonium  (cytosol)
   Genes: 1158710.3.872.peg

60. IMP Dehydrogenase, EC 1.1.1.205
   H2O + IMP + NAD+ -> H+ + NADH + Xanthosine 5-phosphate  (cytosol)
   Genes: 1158710.3.2599_21.peg

61. GMP Synthase, EC 6.3.5.2
   ATP + L-glutamine + H2O + Xanthosine 5-phosphate -> AMP + L-glutamate + GMP + 2 H+ + Diphosphate  (cytosol)
   Genes: 1158710.3.2598_17.peg

62. 5-Nucleotidase (GMP), EC 3.1.3.5
   GMP + H2O -> Guanosine + phosphate  (cytosol)
   Genes: U57_RS15355

63. Guanosine ribohydrolase, EC 3.2.2.1
   Guanosine + H2O -> Guanine + D-ribose  (cytosol)
   Genes: U57_RS16390

64. 5-Nucleotidase (XMP), EC 3.1.3.5
   H2O + Xanthosine 5-phosphate -> phosphate + xanthosine  (cytosol)
   Genes: U57_RS15355

65. Xanthosine hydrolase, EC 3.2.2.8
   H2O + xanthosine -> D-ribose + Xanthine  (cytosol)
   Genes: U57_RS16390

66. 5-Nucleotidase (dGMP), EC 3.1.3.5, 3.1.3.89
   dGMP + H2O -> Deoxyguanosine + phosphate  (cytosol)
   Genes: U57_RS15355

67. ATP:Deoxyguanosine 5-Phosphotransferase, EC 2.7.1.113
   ATP + Deoxyguanosine -> ADP + dGMP + H+  (cytosol)
   Genes: (U57_RS04495 or U57_RS04490) and (U57_RS04490 or U57_RS04495)

Genes: U57_RS15910, U57_RS06855, 1158710.3.1736_17.peg, U57_RS12855, U57_RS06755, U57_RS09195, 1158710.3.2235.peg, U57_RS12355, U57_RS09745, U57_RS09085, U57_RS04495, U57_RS04490, U57_RS07770, U57_RS04085, U57_RS12315, U57_RS15865, U57_RS12410, U57_RS12400, 1158710.3.872.peg, 1158710.3.2598_17.peg, U57_RS16390, 1158710.3.2599_21.peg, U57_RS09045, 1158710.3.1000_16.peg, U57_RS15355, U57_RS05340, U57_RS05350, U57_RS05345, U57_RS14755, 1158710.3.959_20.peg